A KEGG organism pathway
Organism: Salmonella enterica subsp. enterica serovar Heidelberg SL476 (Prokaryotes > Bacteria > Enterobacteria > Salmonella)
Genes are placed on KEGG's reference pathway by orthology. The organism may not use every step.

[Reactions]
1D-myo-Inositol 3-phosphate => myo-Inositol. 1D-myo-Inositol 3-phosphate + H2O <=> myo-Inositol + Orthophosphate (R01187, EC 3.1.3.25). Catalysed by myo-inositol-1(or 4)-monophosphatase: suhB (SeHA_C2808).
Inositol 1-phosphate => myo-Inositol. Inositol 1-phosphate + H2O <=> myo-Inositol + Orthophosphate (R01185, EC 3.1.3.25). Catalysed by myo-inositol-1(or 4)-monophosphatase: suhB.
Glycerone phosphate => D-Glyceraldehyde 3-phosphate. D-Glyceraldehyde 3-phosphate <=> Glycerone phosphate (R01015, EC 5.3.1.1). Catalysed by triosephosphate isomerase (TIM): tpiA (SeHA_C4412).
myo-Inositol 4-phosphate => myo-Inositol. myo-Inositol 4-phosphate + H2O <=> myo-Inositol + Orthophosphate (R01186, EC 3.1.3.25). Catalysed by myo-inositol-1(or 4)-monophosphatase: suhB.

[Compounds on the reference map, across all species]
Acetyl-CoA; D-Glucose 6-phosphate; Glycerone phosphate; D-Glyceraldehyde 3-phosphate; myo-Inositol; D-Glucuronate; 3-Oxopropanoate; D-Tagaturonate; 1,2-Diacyl-sn-glycerol; 2,4,6/3,5-Pentahydroxycyclohexanone; Inositol 1-phosphate; 1-Phosphatidyl-D-myo-inositol; Phytic acid; 1D-myo-Inositol 1,4-bisphosphate; 1D-myo-Inositol 1,3,4-trisphosphate; D-myo-Inositol 1,4,5-trisphosphate; 1D-myo-Inositol 1,3,4,5-tetrakisphosphate; 1-Phosphatidyl-1D-myo-inositol 4-phosphate; 1D-myo-Inositol 1,3,4,5,6-pentakisphosphate; myo-Inositol 4-phosphate; D-Bornesitol; L-Bornesitol; 1D-myo-Inositol 3-phosphate; D-myo-Inositol 1,3-bisphosphate; D-myo-Inositol 3,4-bisphosphate; 3D-3,5/4-Trihydroxycyclohexane-1,2-dione; 1D-myo-Inositol 1,3,4,6-tetrakisphosphate; 1D-myo-Inositol 3,4,5,6-tetrakisphosphate; 1-Phosphatidyl-1D-myo-inositol 3-phosphate; D-myo-Inositol 1,2,4,5,6-pentakisphosphate; Inositol 1,2,3,5,6-pentakisphosphate; 1-Phosphatidyl-D-myo-inositol 4,5-bisphosphate; Phosphatidylinositol-3,4,5-trisphosphate; scyllo-Inositol; 2-Deoxy-5-keto-D-gluconic acid; 2-Deoxy-5-keto-D-gluconic acid 6-phosphate; 1-Phosphatidyl-1D-myo-inositol 3,4-bisphosphate; 1D-myo-Inositol 1,4,5,6-tetrakisphosphate; 1-Phosphatidyl-1D-myo-inositol 3,5-bisphosphate; 1-Phosphatidyl-1D-myo-inositol 5-phosphate; 5-Deoxy-D-glucuronate; CDP-1L-myo-inositol; Bis(1L-myo-inositol)-3,1'-phosphate 1-phosphate; 1D-chiro-Inositol; 1-Keto-D-chiro-inositol; 3-Dehydro-scyllo-inosose; 5-Dehydro-L-gluconate

This pathway is Inositol phosphate metabolism - Salmonella enterica subsp. enterica serovar Heidelberg SL476.
KEGG pathway seh00562
Class: Metabolism > Carbohydrate metabolism

[Related pathways]
Glycolysis / Gluconeogenesis; Citrate cycle (TCA cycle); Pentose and glucuronate interconversions; Glycerophospholipid metabolism
